# Fatty acid metabolism - Halorubrum lacusprofundi
KEGG pathway hla01212
Organism: Halorubrum lacusprofundi (Prokaryotes > Archaea > Methanobacteriota > Halorubrum)
Projected from a reference pathway through KEGG orthologs, so not all of it need apply to this organism.
Class: Pathway map

[beta-Oxidation (module M00087, partly present)]
(1) Palmitoyl-CoA => trans-Hexadec-2-enoyl-CoA. Palmitoyl-CoA + FAD <=> trans-Hexadec-2-enoyl-CoA + FADH2 (R01279, EC 1.3.8.7). Catalysed by acyl-CoA dehydrogenase: Hlac_0221, Hlac_1318, Hlac_1498.
(2) trans-Hexadec-2-enoyl-CoA <=> (S)-3-Hydroxyhexadecanoyl-CoA. Reaction R04738. No gene is listed for this step.
(3) (S)-3-Hydroxyhexadecanoyl-CoA <=> 3-Oxopalmitoyl-CoA. Reaction R04737. No gene is listed for this step.
(4) 3-Oxopalmitoyl-CoA <=> Tetradecanoyl-CoA + Acetyl-CoA. Tetradecanoyl-CoA + Acetyl-CoA <=> CoA + 3-Oxopalmitoyl-CoA (R03991, EC 2.3.1.16). Catalysed by acetyl-CoA acyltransferase: Hlac_1850.
(5) Tetradecanoyl-CoA => trans-Tetradec-2-enoyl-CoA. Tetradecanoyl-CoA + FAD <=> trans-Tetradec-2-enoyl-CoA + FADH2 (R03990, EC 1.3.8.7). Catalysed by acyl-CoA dehydrogenase: Hlac_0221, Hlac_1318, Hlac_1498.
(6) trans-Tetradec-2-enoyl-CoA <=> (S)-3-Hydroxytetradecanoyl-CoA. Reaction R04740. No gene is listed for this step.
(7) (S)-3-Hydroxytetradecanoyl-CoA <=> 3-Oxotetradecanoyl-CoA. Reaction R04739. No gene is listed for this step.
(8) 3-Oxotetradecanoyl-CoA <=> Lauroyl-CoA + Acetyl-CoA. Lauroyl-CoA + Acetyl-CoA <=> CoA + 3-Oxotetradecanoyl-CoA (R03858, EC 2.3.1.16). Catalysed by acetyl-CoA acyltransferase: Hlac_1850.
(9) Lauroyl-CoA => 2-trans-Dodecenoyl-CoA. Lauroyl-CoA + FAD <=> 2-trans-Dodecenoyl-CoA + FADH2 (R03857, EC 1.3.8.7). Catalysed by acyl-CoA dehydrogenase: Hlac_0221, Hlac_1318, Hlac_1498.
(10) 2-trans-Dodecenoyl-CoA <=> (S)-3-Hydroxydodecanoyl-CoA. Reaction R04170. No gene is listed for this step.
(11) (S)-3-Hydroxydodecanoyl-CoA <=> 3-Oxododecanoyl-CoA. Reaction R04741. No gene is listed for this step.
(12) 3-Oxododecanoyl-CoA <=> Decanoyl-CoA + Acetyl-CoA. Decanoyl-CoA + Acetyl-CoA <=> CoA + 3-Oxododecanoyl-CoA (R04742, EC 2.3.1.16). Catalysed by acetyl-CoA acyltransferase: Hlac_1850.
(13) Decanoyl-CoA => trans-Dec-2-enoyl-CoA. Decanoyl-CoA + FAD <=> trans-Dec-2-enoyl-CoA + FADH2 (R04754, EC 1.3.8.7). Catalysed by acyl-CoA dehydrogenase: Hlac_0221, Hlac_1318, Hlac_1498.
(14) trans-Dec-2-enoyl-CoA <=> (S)-Hydroxydecanoyl-CoA. Reaction R04744. No gene is listed for this step.
(15) (S)-Hydroxydecanoyl-CoA <=> 3-Oxodecanoyl-CoA. Reaction R04743. No gene is listed for this step.
(16) 3-Oxodecanoyl-CoA <=> Octanoyl-CoA + Acetyl-CoA. Octanoyl-CoA + Acetyl-CoA <=> CoA + 3-Oxodecanoyl-CoA (R03778, EC 2.3.1.16). Catalysed by acetyl-CoA acyltransferase: Hlac_1850.
(17) Octanoyl-CoA => trans-Oct-2-enoyl-CoA. Octanoyl-CoA + FAD <=> trans-Oct-2-enoyl-CoA + FADH2 (R03777, EC 1.3.8.7). Catalysed by acyl-CoA dehydrogenase: Hlac_0221, Hlac_1318, Hlac_1498.
(18) trans-Oct-2-enoyl-CoA <=> (S)-3-Hydroxyoctanoyl-CoA. Reaction R04746. No gene is listed for this step.
(19) (S)-3-Hydroxyoctanoyl-CoA <=> 3-Oxooctanoyl-CoA. Reaction R04745. No gene is listed for this step.
(20) 3-Oxooctanoyl-CoA <=> Hexanoyl-CoA + Acetyl-CoA. Hexanoyl-CoA + Acetyl-CoA <=> CoA + 3-Oxooctanoyl-CoA (R04747, EC 2.3.1.16). Catalysed by acetyl-CoA acyltransferase: Hlac_1850.
(21) Hexanoyl-CoA => trans-Hex-2-enoyl-CoA. Hexanoyl-CoA + FAD <=> trans-Hex-2-enoyl-CoA + FADH2 (R04751, EC 1.3.8.7). Catalysed by acyl-CoA dehydrogenase: Hlac_0221, Hlac_1318, Hlac_1498.
(22) trans-Hex-2-enoyl-CoA <=> (S)-Hydroxyhexanoyl-CoA. Reaction R04749. No gene is listed for this step.
(23) (S)-Hydroxyhexanoyl-CoA <=> 3-Oxohexanoyl-CoA. Reaction R04748. No gene is listed for this step.
(24) 3-Oxohexanoyl-CoA <=> Butanoyl-CoA + Acetyl-CoA. Acetyl-CoA + Butanoyl-CoA <=> CoA + 3-Oxohexanoyl-CoA (R01177, EC 2.3.1.16, 2.3.1.9). Catalysed by acetyl-CoA C-acetyltransferase: Hlac_0628, Hlac_1006, Hlac_3523; acetyl-CoA acyltransferase: Hlac_1850.
(25) Butanoyl-CoA <=> Crotonoyl-CoA. Butanoyl-CoA + FAD <=> FADH2 + Crotonoyl-CoA (R01175, EC 1.3.8.7). Catalysed by acyl-CoA dehydrogenase: Hlac_0221, Hlac_1318, Hlac_1498.
(26) Crotonoyl-CoA <=> (S)-3-Hydroxybutanoyl-CoA. Reaction R03026. No gene is listed for this step.
(27) (S)-3-Hydroxybutanoyl-CoA <=> Acetoacetyl-CoA. Reaction R01975. No gene is listed for this step.
(28) Acetoacetyl-CoA <=> Acetyl-CoA. 2 Acetyl-CoA <=> CoA + Acetoacetyl-CoA (R00238, EC 2.3.1.16, 2.3.1.9). Catalysed by acetyl-CoA C-acetyltransferase: Hlac_0628, Hlac_1006, Hlac_3523; acetyl-CoA acyltransferase: Hlac_1850.

[Further reactions]
  Acetoacetyl-[acp] => (3R)-3-Hydroxybutanoyl-[acyl-carrier protein]. (3R)-3-Hydroxybutanoyl-[acyl-carrier protein] + NADP+ <=> Acetoacetyl-[acp] + NADPH + H+ (R04533, EC 1.1.1.100). Catalysed by 3-oxoacyl-[acyl-carrier protein] reductase: Hlac_2582.
  3-Oxohexanoyl-[acp] => (3R)-3-Hydroxyhexanoyl-[acyl-carrier protein]. (3R)-3-Hydroxyhexanoyl-[acyl-carrier protein] + NADP+ <=> 3-Oxohexanoyl-[acp] + NADPH + H+ (R04953, EC 1.1.1.100). Catalysed by 3-oxoacyl-[acyl-carrier protein] reductase: Hlac_2582.
  3-Oxooctanoyl-[acp] => (3R)-3-Hydroxyoctanoyl-[acyl-carrier protein]. (3R)-3-Hydroxyoctanoyl-[acyl-carrier protein] + NADP+ <=> 3-Oxooctanoyl-[acp] + NADPH + H+ (R04536, EC 1.1.1.100). Catalysed by 3-oxoacyl-[acyl-carrier protein] reductase: Hlac_2582.
  3-Oxodecanoyl-[acp] => (3R)-3-Hydroxydecanoyl-[acyl-carrier protein]. (3R)-3-Hydroxydecanoyl-[acyl-carrier protein] + NADP+ <=> 3-Oxodecanoyl-[acp] + NADPH (R04534, EC 1.1.1.100). Catalysed by 3-oxoacyl-[acyl-carrier protein] reductase: Hlac_2582.
  3-Oxododecanoyl-[acp] => (3R)-3-Hydroxydodecanoyl-[acyl-carrier protein]. (3R)-3-Hydroxydodecanoyl-[acyl-carrier protein] + NADP+ <=> 3-Oxododecanoyl-[acp] + NADPH + H+ (R04964, EC 1.1.1.100). Catalysed by 3-oxoacyl-[acyl-carrier protein] reductase: Hlac_2582.
  3-Oxotetradecanoyl-[acp] => (3R)-3-Hydroxytetradecanoyl-[acyl-carrier protein]. (3R)-3-Hydroxytetradecanoyl-[acyl-carrier protein] + NADP+ <=> 3-Oxotetradecanoyl-[acp] + NADPH + H+ (R04566, EC 1.1.1.100). Catalysed by 3-oxoacyl-[acyl-carrier protein] reductase: Hlac_2582.
  3-Oxohexadecanoyl-[acp] => (3R)-3-Hydroxypalmitoyl-[acyl-carrier protein]. (3R)-3-Hydroxypalmitoyl-[acyl-carrier protein] + NADP+ <=> 3-Oxohexadecanoyl-[acp] + NADPH + H+ (R04543, EC 1.1.1.100). Catalysed by 3-oxoacyl-[acyl-carrier protein] reductase: Hlac_2582.
  Acetyl-CoA => Malonyl-CoA. ATP + Acetyl-CoA + HCO3- <=> ADP + Orthophosphate + Malonyl-CoA (R00742, EC 6.4.1.2). Catalysed by acetyl-CoA/propionyl-CoA/long-chain acyl-CoA carboxylase, biotin carboxylase, biotin carboxyl carrier protein: Hlac_2540.
  Hexadecanoic acid => Palmitoyl-CoA. ATP + Hexadecanoic acid + CoA <=> AMP + Palmitoyl-CoA + Diphosphate (R01280, EC 6.2.1.3). Catalysed by long-chain-fatty-acid---CoA ligase: Hlac_2212.
  3-Oxostearoyl-[acp] => (3R)-3-Hydroxyoctadecanoyl-[acyl-carrier protein]. 3-Oxostearoyl-[acp] + NADPH + H+ <=> (3R)-3-Hydroxyoctadecanoyl-[acyl-carrier protein] + NADP+ (R07763, EC 1.1.1.100). Catalysed by 3-oxoacyl-[acyl-carrier protein] reductase: Hlac_2582.

[Modules complete in this genome]
  beta-Oxidation, acyl-CoA synthesis (M00086)
